Lactobacillus_salivarius (ChildrenGutMicrobialGEMs): Glycerophospholipid metabolism
Organism: Ligilactobacillus salivarius
6 reactions.

1. sn-Glycero-3-phosphoethanolamine glycerophosphohydrolase (rxn01073), EC 3.1.4.2
   H2O + Glycerophosphoethanolamine <=> Glycerol-3-phosphate + Aminoethanol  (cyrosol)

2. sn-Glycerol-3-phosphate:(acceptor) 2-oxidoreductase (rxn00616), EC 1.1.5.3
   Glycerol-3-phosphate + FAD <=> Glycerone-phosphate + FADH2  (cyrosol)

3. sn-Glycerol-3-phosphate:NADP+ 2-oxidoreductase (rxn00612), EC 1.1.1.261
   NADP + Glycerol-3-phosphate <=> H+ + NADPH + Glycerone-phosphate  (cyrosol)

4. sn-Glycerol-3-phosphate:NAD+ 2-oxidoreductase (rxn00611), EC 1.1.1.261
   NAD + Glycerol-3-phosphate <=> H+ + NADH + Glycerone-phosphate  (cyrosol)

5. CTP:sn-glycerol-3-phosphate cytidylyltransferase (rxn00621), EC 2.7.7.39
   CTP + Glycerol-3-phosphate <=> PPi + CDPglycerol  (cyrosol)

6. sn-Glycero-3-phosphocholine glycerophosphohydrolase (rxn00758), EC 3.1.4.2
   H2O + Glycerophosphocholine => Glycerol-3-phosphate + Choline  (cyrosol)